# Lipoic acid metabolism - Ochrobactrum sp. EEELCW01
KEGG pathway ocl00785
Organism: Ochrobactrum sp. EEELCW01 (Prokaryotes > Bacteria > Alphaproteobacteria > Ochrobactrum)
Derived from the reference map by orthology, which does not show that the pathway is active here.
Only part of this genome's gene assignments is listed here.
Class: Metabolism > Metabolism of cofactors and vitamins

Lipoic acid biosynthesis, plants and bacteria, octanoyl-ACP => dihydrolipoyl-E2/H (module M00881, complete in this genome)
(1) Octanoyl-[acp] => [Lipoyl-carrier protein E2]-N6-octanoyl-L-lysine. Octanoyl-[acp] + Lipoyl-carrier protein E2 <=> [Lipoyl-carrier protein E2]-N6-octanoyl-L-lysine + Acyl-carrier protein (R12427, EC 2.3.1.181). Catalysed by lipoyl(octanoyl) transferase: lipB (GTN27_17100).
(2) [Lipoyl-carrier protein E2]-N6-octanoyl-L-lysine => Enzyme N6-(dihydrolipoyl)lysine. [Lipoyl-carrier protein E2]-N6-octanoyl-L-lysine + [Fe-S] cluster scaffold protein carrying a [4Fe-4S]2+ cluster + 2 S-Adenosyl-L-methionine + 2 Reduced [2Fe-2S] ferredoxin + 8 H+ <=> Enzyme N6-(dihydrolipoyl)lysine + [Fe-S] cluster scaffold protein + 2 Hydrogen sulfide + 4 Fe2+ + 2 L-Methionine + 2 5'-Deoxyadenosine + 2 Oxidized [2Fe-2S] ferredoxin (R12423, EC 2.8.1.8). Catalysed by lipoyl synthase: lipA (GTN27_06445).
(3) From the substrate of step 1: Octanoyl-[acp] => [Glycine cleavage system H]-N6-octanoyl-L-lysine. Octanoyl-[acp] + Glycine cleavage system H <=> [Glycine cleavage system H]-N6-octanoyl-L-lysine + Acyl-carrier protein (R12428, EC 2.3.1.181). Catalysed by lipoyl(octanoyl) transferase: lipB.
(4) [Glycine cleavage system H]-N6-octanoyl-L-lysine => Dihydrolipoylprotein. [Glycine cleavage system H]-N6-octanoyl-L-lysine + [Fe-S] cluster scaffold protein carrying a [4Fe-4S]2+ cluster + 2 S-Adenosyl-L-methionine + 2 Reduced [2Fe-2S] ferredoxin + 8 H+ <=> Dihydrolipoylprotein + [Fe-S] cluster scaffold protein + 2 Hydrogen sulfide + 4 Fe2+ + 2 L-Methionine + 2 5'-Deoxyadenosine + 2 Oxidized [2Fe-2S] ferredoxin (R12424, EC 2.8.1.8). Catalysed by lipoyl synthase: lipA.

Glycine cleavage system (module M00621, complete in this genome)
(1) Glycine + Lipoylprotein <=> [Protein]-S8-aminomethyldihydrolipoyllysine + CO2 (R03425, EC 1.4.4.2). Catalysed by glycine cleavage system P protein (glycine dehydrogenase): gcvP (GTN27_16120).
(2) [Protein]-S8-aminomethyldihydrolipoyllysine + Tetrahydrofolate <=> Dihydrolipoylprotein + 5,10-Methylenetetrahydrofolate + Ammonia (R04125, EC 2.1.2.10). Catalysed by glycine cleavage system T protein (aminomethyltransferase): gcvT (GTN27_16110).
(3) Dihydrolipoylprotein <=> Lipoylprotein. Dihydrolipoylprotein + NAD+ <=> Lipoylprotein + NADH + H+ (R03815, EC 1.8.1.4). Catalysed by dihydrolipoyl dehydrogenase: lpdA (GTN27_06455), GTN27_11625, lpdA (GTN27_17615).
(4) From the substrate of step 2: Glycine + Tetrahydrofolate => Ammonia + 5,10-Methylenetetrahydrofolate. Glycine + Tetrahydrofolate + NAD+ <=> 5,10-Methylenetetrahydrofolate + Ammonia + CO2 + NADH + H+ (R01221, EC 1.4.1.27). Catalysed by glycine cleavage system P protein (glycine dehydrogenase): gcvP; dihydrolipoyl dehydrogenase: lpdA, GTN27_11625; glycine cleavage system T protein (aminomethyltransferase): gcvT; glycine cleavage system H protein: gcvH (GTN27_16115).

Further reactions
* Pyruvate + Thiamin diphosphate => 2-(alpha-Hydroxyethyl)thiamine diphosphate. Pyruvate + Thiamin diphosphate <=> 2-(alpha-Hydroxyethyl)thiamine diphosphate + CO2 (R00014, EC 1.2.4.1). Catalysed by pyruvate dehydrogenase E1 component subunit alpha: pdhA (GTN27_06475).
* 2-(alpha-Hydroxyethyl)thiamine diphosphate + Enzyme N6-(lipoyl)lysine <=> [Dihydrolipoyllysine-residue acetyltransferase] S-acetyldihydrolipoyllysine + Thiamin diphosphate (R03270, EC 1.2.4.1). Catalysed by pyruvate dehydrogenase E1 component subunit alpha: pdhA.
* [Dihydrolipoyllysine-residue acetyltransferase] S-acetyldihydrolipoyllysine => Acetyl-CoA + Enzyme N6-(dihydrolipoyl)lysine. Acetyl-CoA + Enzyme N6-(dihydrolipoyl)lysine <=> CoA + [Dihydrolipoyllysine-residue acetyltransferase] S-acetyldihydrolipoyllysine (R02569, EC 2.3.1.12). Catalysed by pyruvate dehydrogenase E2 component (dihydrolipoyllysine-residue acetyltransferase): GTN27_06465.
* Enzyme N6-(dihydrolipoyl)lysine <=> Enzyme N6-(lipoyl)lysine. Enzyme N6-(dihydrolipoyl)lysine + NAD+ <=> Enzyme N6-(lipoyl)lysine + NADH + H+ (R07618, EC 1.8.1.4). Catalysed by dihydrolipoyl dehydrogenase: lpdA, GTN27_11625.
* Links Enzyme N6-(dihydrolipoyl)lysine + 2-Methylpropanoyl-CoA and [Dihydrolipoyllysine-residue (2-methylpropanoyl)transferase] S-(2-methylpropanoyl)dihydrolipoyllysine. 2-Methylpropanoyl-CoA + Enzyme N6-(dihydrolipoyl)lysine <=> CoA + [Dihydrolipoyllysine-residue (2-methylpropanoyl)transferase] S-(2-methylpropanoyl)dihydrolipoyllysine (R02662, EC 2.3.1.168). Catalysed by 2-oxoisovalerate dehydrogenase E2 component (dihydrolipoyl transacylase): GTN27_17620.
* Links Enzyme N6-(dihydrolipoyl)lysine + (S)-2-Methylbutanoyl-CoA and [Dihydrolipoyllysine-residue (2-methylpropanoyl)transferase] S-(2-methylbutanoyl)dihydrolipoyllysine. (S)-2-Methylbutanoyl-CoA + Enzyme N6-(dihydrolipoyl)lysine <=> CoA + [Dihydrolipoyllysine-residue (2-methylpropanoyl)transferase] S-(2-methylbutanoyl)dihydrolipoyllysine (R03174, EC 2.3.1.168). Catalysed by 2-oxoisovalerate dehydrogenase E2 component (dihydrolipoyl transacylase): GTN27_17620.
* Links Enzyme N6-(dihydrolipoyl)lysine + 3-Methylbutanoyl-CoA and [Dihydrolipoyllysine-residue (2-methylpropanoyl)transferase] S-(3-methylbutanoyl)dihydrolipoyllysine. 3-Methylbutanoyl-CoA + Enzyme N6-(dihydrolipoyl)lysine <=> CoA + [Dihydrolipoyllysine-residue (2-methylpropanoyl)transferase] S-(3-methylbutanoyl)dihydrolipoyllysine (R04097, EC 2.3.1.168). Catalysed by 2-oxoisovalerate dehydrogenase E2 component (dihydrolipoyl transacylase): GTN27_17620.
* 2-Oxoglutarate + Thiamin diphosphate => 3-Carboxy-1-hydroxypropyl-ThPP. 2-Oxoglutarate + Thiamin diphosphate <=> 3-Carboxy-1-hydroxypropyl-ThPP + CO2 (R00621, EC 1.2.4.2). Catalysed by 2-oxoglutarate dehydrogenase E1 component: GTN27_11650.
* 3-Carboxy-1-hydroxypropyl-ThPP + Enzyme N6-(lipoyl)lysine <=> [Dihydrolipoyllysine-residue succinyltransferase] S-succinyldihydrolipoyllysine + Thiamin diphosphate (R03316, EC 1.2.4.2). Catalysed by 2-oxoglutarate dehydrogenase E1 component: GTN27_11650.
* Links Thiamin diphosphate + 3-Methyl-2-oxobutanoic acid and 2-Methyl-1-hydroxypropyl-ThPP. 3-Methyl-2-oxobutanoic acid + Thiamin diphosphate <=> 2-Methyl-1-hydroxypropyl-ThPP + CO2 (R07599, EC 1.2.4.4). Catalysed by 2-oxoisovalerate dehydrogenase E1 component subunit alpha: GTN27_17630; 2-oxoisovalerate dehydrogenase E1 component subunit beta: GTN27_17625.
* Links 2-Methyl-1-hydroxypropyl-ThPP + Enzyme N6-(lipoyl)lysine and Thiamin diphosphate + [Dihydrolipoyllysine-residue (2-methylpropanoyl)transferase] S-(2-methylpropanoyl)dihydrolipoyllysine. 2-Methyl-1-hydroxypropyl-ThPP + Enzyme N6-(lipoyl)lysine <=> [Dihydrolipoyllysine-residue (2-methylpropanoyl)transferase] S-(2-methylpropanoyl)dihydrolipoyllysine + Thiamin diphosphate (R07600, EC 1.2.4.4). Catalysed by 2-oxoisovalerate dehydrogenase E1 component subunit alpha: GTN27_17630; 2-oxoisovalerate dehydrogenase E1 component subunit beta: GTN27_17625.
* Links Thiamin diphosphate + 4-Methyl-2-oxopentanoate and 3-Methyl-1-hydroxybutyl-ThPP. 4-Methyl-2-oxopentanoate + Thiamin diphosphate <=> 3-Methyl-1-hydroxybutyl-ThPP + CO2 (R07601, EC 1.2.4.4). Catalysed by 2-oxoisovalerate dehydrogenase E1 component subunit alpha: GTN27_17630; 2-oxoisovalerate dehydrogenase E1 component subunit beta: GTN27_17625.
* Links 3-Methyl-1-hydroxybutyl-ThPP + Enzyme N6-(lipoyl)lysine and Thiamin diphosphate + [Dihydrolipoyllysine-residue (2-methylpropanoyl)transferase] S-(3-methylbutanoyl)dihydrolipoyllysine. 3-Methyl-1-hydroxybutyl-ThPP + Enzyme N6-(lipoyl)lysine <=> [Dihydrolipoyllysine-residue (2-methylpropanoyl)transferase] S-(3-methylbutanoyl)dihydrolipoyllysine + Thiamin diphosphate (R07602, EC 1.2.4.4). Catalysed by 2-oxoisovalerate dehydrogenase E1 component subunit alpha: GTN27_17630; 2-oxoisovalerate dehydrogenase E1 component subunit beta: GTN27_17625.
* Links Thiamin diphosphate + (S)-3-Methyl-2-oxopentanoic acid and 2-Methyl-1-hydroxybutyl-ThPP. (S)-3-Methyl-2-oxopentanoic acid + Thiamin diphosphate <=> 2-Methyl-1-hydroxybutyl-ThPP + CO2 (R07603, EC 1.2.4.4). Catalysed by 2-oxoisovalerate dehydrogenase E1 component subunit alpha: GTN27_17630; 2-oxoisovalerate dehydrogenase E1 component subunit beta: GTN27_17625.
* Links 2-Methyl-1-hydroxybutyl-ThPP + Enzyme N6-(lipoyl)lysine and Thiamin diphosphate + [Dihydrolipoyllysine-residue (2-methylpropanoyl)transferase] S-(2-methylbutanoyl)dihydrolipoyllysine. 2-Methyl-1-hydroxybutyl-ThPP + Enzyme N6-(lipoyl)lysine <=> [Dihydrolipoyllysine-residue (2-methylpropanoyl)transferase] S-(2-methylbutanoyl)dihydrolipoyllysine + Thiamin diphosphate (R07604, EC 1.2.4.4). Catalysed by 2-oxoisovalerate dehydrogenase E1 component subunit alpha: GTN27_17630; 2-oxoisovalerate dehydrogenase E1 component subunit beta: GTN27_17625.
* [Dihydrolipoyllysine-residue succinyltransferase] S-glutaryldihydrolipoyllysine => Enzyme N6-(dihydrolipoyl)lysine + Glutaryl-CoA. Glutaryl-CoA + Enzyme N6-(dihydrolipoyl)lysine <=> CoA + [Dihydrolipoyllysine-residue succinyltransferase] S-glutaryldihydrolipoyllysine (R02571, EC 2.3.1.61). Catalysed by 2-oxoglutarate dehydrogenase E2 component (dihydrolipoamide succinyltransferase): odhB (GTN27_11645).
* [Dihydrolipoyllysine-residue succinyltransferase] S-succinyldihydrolipoyllysine => Succinyl-CoA + Enzyme N6-(dihydrolipoyl)lysine. Succinyl-CoA + Enzyme N6-(dihydrolipoyl)lysine <=> CoA + [Dihydrolipoyllysine-residue succinyltransferase] S-succinyldihydrolipoyllysine (R02570, EC 2.3.1.61). Catalysed by 2-oxoglutarate dehydrogenase E2 component (dihydrolipoamide succinyltransferase): odhB.

Modules complete in this genome
* Glycine cleavage system (M00621)
* Lipoic acid biosynthesis, plants and bacteria, octanoyl-ACP => dihydrolipoyl-E2/H (M00881)
